pyrimidine deoxyribonucleotides de novo biosynthesis III in an organism or community that the file does not name
Subsystem of B_producta (DriesClose/Validation-PaRMMoSaHN), a genome-scale metabolic model of an organism or community that the file does not name. It holds 48 reactions and 29 genes.

- H2O + ATP -> Phosphate + H+ + ADP in the cytosol. ATP phosphohydrolase (protein-secreting) (EC 7.1.2.2, 3.6.3.14), encoded by (OCPOBL_09845 and (OCPOBL_09855 or OCPOBL_16515 or OCPOBL_17580)) or OCPOBL_00865 or OCPOBL_00870 or OCPOBL_01850 or OCPOBL_01920 or OCPOBL_02400 or OCPOBL_02405 or OCPOBL_03790 or OCPOBL_08860 or OCPOBL_08865 or OCPOBL_10140 or OCPOBL_10145 or OCPOBL_10250 or OCPOBL_15060 or OCPOBL_16585 or OCPOBL_17610 or OCPOBL_24365 or OCPOBL_24370 or OCPOBL_25305 or OCPOBL_25310 or OCPOBL_28795. KEGG R00086; MetaNetX MNXR96131.
- H2O + NAD -> 2 H+ + AMP + Nicotinamide ribonucleotide in the cytosol. NAD+ phosphohydrolase (EC 3.6.1.23, 3.6.1.9, 3.6.1.19), encoded by OCPOBL_10980. KEGG R00103; MetaNetX MNXR101861.
- ATP + 2'-Deoxy-5-hydroxymethylcytidine-5'-diphosphate <-> ADP + 2'-Deoxy-5-hydroxymethylcytidine-5'-triphosphate in the cytosol. ATP:2'-deoxy-5-hydroxymethylcytidine-5'-diphosphate phosphotransferase (EC 2.7.4.6), encoded by OCPOBL_24870. KEGG R00139; MetaNetX MNXR106405.
- ATP + UDP <-> ADP + UTP in the cytosol. ATP:UDP phosphotransferase (EC 2.7.4.6), encoded by OCPOBL_24870. KEGG R00156; MetaNetX MNXR101935.
- H2O + UTP -> Phosphate + H+ + UDP in the cytosol. UTP phosphohydrolase (EC 3.6.1.15), no gene assigned. KEGG R00159; MetaNetX MNXR101933.
- H2O + UTP -> PPi + 2 H+ + UMP in the cytosol. Uridine triphosphate pyrophosphohydrolase (EC 3.6.1.23, 3.6.1.9, 3.6.1.19), encoded by OCPOBL_10980. KEGG R00662; MetaNetX MNXR102055.
- H2O + FAD -> 2 H+ + AMP + FMN in the cytosol. FAD nucleotidohydrolase (EC 3.6.1.23, 3.6.1.9, 3.6.1.19), encoded by OCPOBL_10980. KEGG R00160; MetaNetX MNXR99209.
- H2O + UDP-glucose -> 2 H+ + UMP + Glucose-1-phosphate in the cytosol. UDP-glucose glucophosphohydrolase (EC 3.6.1.23, 3.6.1.9, 3.6.1.19), encoded by OCPOBL_10980. MetaNetX MNXR105070.
- ATP + GDP <-> ADP + GTP in the cytosol. ATP:GDP phosphotransferase (EC 2.7.4.6), encoded by OCPOBL_24870. KEGG R00330; MetaNetX MNXR96119.
- H2O + GTP -> Phosphate + H+ + GDP in the cytosol. GTP phosphohydrolase (vesicle-releasing) (EC 3.6.1.15), no gene assigned. KEGG R00335; MetaNetX MNXR102043.
- H2O + GTP -> PPi + 2 H+ + GMP in the cytosol. GTP diphosphohydrolase (diphosphate-forming) (EC 3.6.1.23, 3.6.1.9, 3.6.1.19), encoded by OCPOBL_10980. KEGG R00426; MetaNetX MNXR102052.
- H2O + 3-phosphoadenylylsulfate -> 2 H+ + Adenosine 3-5-bisphosphate + Sulfate in the cytosol. 3'-phosphoadenylyl-sulfate sulfohydrolase (EC 3.6.1.23, 3.6.1.9, 3.6.1.19), encoded by OCPOBL_10980. KEGG R00507; MetaNetX MNXR102378.
- H2O + TPP -> Phosphate + 2 H+ + Thiamine phosphate in the cytosol. Thiamin diphosphate phosphohydrolase (EC 3.6.1.15), no gene assigned. KEGG R00615; MetaNetX MNXR104756.
- H+ + ATP + dTMP <-> ADP + dTDP in the cytosol. ATP:dTMP phosphotransferase (EC 2.7.4.13, 2.7.4.12), encoded by OCPOBL_08535. KEGG R02094; MetaNetX MNXR97804.
- ATP + dTDP <-> ADP + TTP in the cytosol. ATP:dTDP phosphotransferase (EC 2.7.4.6), encoded by OCPOBL_24870. KEGG R02093; MetaNetX MNXR101937.
- H2O + TTP -> Phosphate + H+ + dTDP in the cytosol. NUCLEOSIDE-TRIPHOSPHATASE-RXN (EC 3.6.1.15), no gene assigned.
- H2O + XTP -> PPi + 2 H+ + XMP in the cytosol. XTP pyrophosphohydrolase (EC 3.6.1.23, 3.6.1.9, 3.6.1.19), encoded by OCPOBL_10980. KEGG R02720; MetaNetX MNXR102051.
- H2O + Deamido-NAD -> 2 H+ + AMP + Nicotinate ribonucleotide in the cytosol. Deamino-NAD+ nucleotidohydrolase (EC 3.6.1.23, 3.6.1.9, 3.6.1.19), encoded by OCPOBL_10980. KEGG R03004; MetaNetX MNXR97624.
- H2O + Dephospho-CoA -> 2 H+ + AMP + Phosphopantetheine in the cytosol. Dephospho-CoA nucleotidohydrolase (EC 3.6.1.23, 3.6.1.9, 3.6.1.19), encoded by OCPOBL_10980. KEGG R03036; MetaNetX MNXR97763.
- H2O + Dinucleotide -> 2 Mononucleotide in the cytosol. Dinucleotide nucleotidohydrolase (EC 3.6.1.23, 3.6.1.9, 3.6.1.19), encoded by OCPOBL_10980. KEGG R00056; MetaNetX MNXR106363.
- H2O + XTP -> Phosphate + H+ + XDP in the cytosol. nucleoside-triphosphatase (XTP) (EC 3.6.1.15), no gene assigned. MetaNetX MNXR102041.
- H2O + 6-Thioinosine-5'-triphosphate -> PPi + H+ + 6-Thioinosine 5'-monophosphate in the cytosol. inosine triphosphate pyrophosphatase (EC 3.6.1.23, 3.6.1.9, 3.6.1.19), encoded by OCPOBL_10980. KEGG R08243; MetaNetX MNXR111800.
- ATP + NDP <-> ADP + NTP in the cytosol. ATP:nucleoside-diphosphate phosphotransferase (EC 2.7.4.6), encoded by OCPOBL_24870. KEGG R00331; MetaNetX MNXR106478.
- H2O + NTP -> Phosphate + H+ + NDP in the cytosol. NTP phosphohydrolase (EC 3.6.1.15), no gene assigned. KEGG R02319; MetaNetX MNXR107440.
- H2O + CTP -> Phosphate + H+ + CDP in the cytosol. CTP phosphohydrolase (EC 3.6.1.15), no gene assigned. KEGG R00569; MetaNetX MNXR102045.
- ATP + CDP <-> ADP + CTP in the cytosol. ATP:CDP phosphotransferase (EC 2.7.4.6), encoded by OCPOBL_24870. KEGG R00570; MetaNetX MNXR101936.
- CDP + trdrd -> H2O + dCDP + trdox in the cytosol. 2'-Deoxycytidine diphosphate:oxidized-thioredoxin 2'-oxidoreductase (EC 1.17.4.1), encoded by OCPOBL_02510 and OCPOBL_02515. KEGG R02024; MetaNetX MNXR104064.
- ATP + dCDP <-> ADP + dCTP in the cytosol. ATP:dCDP phosphotransferase (EC 2.7.4.6), encoded by OCPOBL_24870. KEGG R02326; MetaNetX MNXR101939.
- H2O + dCTP -> Phosphate + H+ + dCDP in the cytosol. nucleoside triphosphate phosphohydrolase (EC 3.6.1.15), no gene assigned. MetaNetX MNXR102046.
- H2O + trdox + 2'-Deoxyribonucleoside diphosphate <-> trdrd + Ribonucleoside diphosphate in the cytosol. 2'-Deoxyribonucleoside diphosphate:oxidized-thioredoxin 2'-oxidoreductase (EC 1.17.4.1), encoded by OCPOBL_02510 and OCPOBL_02515. KEGG R04294; MetaNetX MNXR108790.
- ADP + trdrd -> H2O + dADP + trdox in the cytosol. 2'-Deoxyadenosine 5'-diphosphate:oxidized-thioredoxin 2'-oxidoreductase (EC 1.17.4.1), encoded by OCPOBL_02510 and OCPOBL_02515. KEGG R02017; MetaNetX MNXR104060.
- ATP + dADP <-> ADP + dATP in the cytosol. ATP:dADP phosphotransferase (EC 2.7.4.6), encoded by OCPOBL_24870. KEGG R01137; MetaNetX MNXR101940.
- H2O + dATP -> Phosphate + H+ + dADP in the cytosol. nucleoside triphosphate phosphohydrolase (EC 3.6.1.15), no gene assigned. MetaNetX MNXR102042.
- GDP + trdrd -> H2O + dGDP + trdox in the cytosol. 2'-Deoxyguanosine 5'-diphosphate:oxidized-thioredoxin 2'-oxidoreductase (EC 1.17.4.1), encoded by OCPOBL_02510 and OCPOBL_02515. KEGG R02019; MetaNetX MNXR104062.
- ATP + dGDP <-> ADP + dGTP in the cytosol. ATP:dGDP phosphotransferase (EC 2.7.4.6), encoded by OCPOBL_24870. KEGG R01857; MetaNetX MNXR96118.
- H2O + dGTP -> PPi + 2 H+ + dGMP in the cytosol. 2'-Deoxyguanosine 5'-triphosphate diphosphohydrolase (EC 3.6.1.23, 3.6.1.9, 3.6.1.19), encoded by OCPOBL_10980. KEGG R01855; MetaNetX MNXR102049.
- H2O + dGTP -> Phosphate + H+ + dGDP in the cytosol. nucleoside triphosphate phosphohydrolase (EC 3.6.1.15), no gene assigned. MetaNetX MNXR102044.
- UDP + trdrd -> H2O + dUDP + trdox in the cytosol. 2'-Deoxyuridine 5'-diphosphate:oxidized-thioredoxin 2'-oxidoreductase (EC 1.17.4.1), encoded by OCPOBL_02510 and OCPOBL_02515. KEGG R02018; MetaNetX MNXR104066.
- H+ + ATP + dUMP <-> ADP + dUDP in the cytosol. ATP:dUMP phosphotransferase (EC 2.7.4.12, 2.7.4.13, 2.7.4.9), no gene assigned. KEGG R02098; MetaNetX MNXR105160.
- ATP + dUDP <-> ADP + dUTP in the cytosol. ATP:dUDP phosphotransferase (EC 2.7.4.6), encoded by OCPOBL_24870. KEGG R02331; MetaNetX MNXR101938.
- H2O + dUTP -> PPi + 2 H+ + dUMP in the cytosol. dUTP nucleotidohydrolase (EC 3.6.1.23, 3.6.1.9, 3.6.1.19), encoded by OCPOBL_10980. KEGG R02100; MetaNetX MNXR97822.
- H2O + dUTP -> Phosphate + H+ + dUDP in the cytosol. dUTP nucleotidohydrolase (EC 3.6.1.15), no gene assigned. KEGG R02330; MetaNetX MNXR102047.
- H2O + ITP -> Phosphate + H+ + IDP in the cytosol. ITP phosphohydrolase (EC 3.6.1.15), no gene assigned. KEGG R00719; MetaNetX MNXR100892.
- ATP + IDP <-> ADP + ITP in the cytosol. ATP:IDP phosphotransferase (EC 2.7.4.6), encoded by OCPOBL_24870. KEGG R00722; MetaNetX MNXR101941.
- H2O + ITP -> PPi + 2 H+ + IMP in the cytosol. Inosine 5'-triphosphate pyrophosphohydrolase (EC 3.6.1.23, 3.6.1.9, 3.6.1.19), encoded by OCPOBL_10980. KEGG R00720; MetaNetX MNXR102056.
- ATP + dIDP <-> ADP + dITP in the cytosol. ATP:dIDP phosphotransferase (EC 2.7.4.6), encoded by OCPOBL_24870. KEGG R03530; MetaNetX MNXR101934.
- H2O + dITP -> PPi + 2 H+ + dIMP in the cytosol. 2'-Deoxyinosine-5'-triphosphate pyrophosphohydrolase (EC 3.6.1.23, 3.6.1.9, 3.6.1.19), encoded by OCPOBL_10980. KEGG R03531; MetaNetX MNXR102050.
- H2O + dITP -> Phosphate + H+ + dIDP in the cytosol. nucleoside-triphosphatase (dITP) (EC 3.6.1.15), no gene assigned.

Genes: OCPOBL_09845, OCPOBL_09855, OCPOBL_16515, OCPOBL_17580, OCPOBL_00865, OCPOBL_00870, OCPOBL_01850, OCPOBL_01920, OCPOBL_02400, OCPOBL_02405, OCPOBL_03790, OCPOBL_08860, OCPOBL_08865, OCPOBL_10140, OCPOBL_10145, OCPOBL_10250, OCPOBL_15060, OCPOBL_16585, OCPOBL_17610, OCPOBL_24365, OCPOBL_24370, OCPOBL_25305, OCPOBL_25310, OCPOBL_28795, OCPOBL_10980, OCPOBL_24870, OCPOBL_08535, OCPOBL_02510, OCPOBL_02515